Path2Models BMID000000142624: Pentose and glucuronate interconversions
Organism: Corynebacterium callunae DSM 20147
4 reactions and 6 genes.
The model assigns no subsystems; reactions are grouped by the KEGG pathway of their KEGG reaction, so a group may be only a fragment of its pathway. Arrows are two-way because the pipeline did not curate directions.

1. D-Ribulose-5-phosphate 3-epimerase, EC 5.1.3.1
   D-xylulose 5-phosphate(2-) ⇌ D-ribulose 5-phosphate(2-)  (intracellular)
   Genes: H924_07560

2. ATP:D-xylulose 5-phosphotransferase, EC 2.7.1.17
   H(+) + D-xylulose 5-phosphate(2-) + ADP ⇌ ATP + D-Xylulose  (intracellular)
   Genes: H924_00675

3. UTP:alpha-D-glucose-1-phosphate uridylyltransferase, EC 2.7.7.9
   H(+) + diphosphate(3-) + UDP-D-glucose(2-) ⇌ H(+) + UTP (3-) + alpha-D-glucose 1-phosphate(2-)  (intracellular)
   Genes: H924_01615 or H924_04215

4. UDP-glucose:NAD+ 6-oxidoreductase, EC 1.1.1.22
   H2O + UDP-D-glucose(2-) + 2 NAD(+) ⇌ 3 H(+) + 2 NADH(2-) + UDP-alpha-D-glucuronate(3-)  (intracellular)
   Genes: H924_01575 or H924_11955